One subsystem of SRR9206259.asm1 (Gibbons-Lab/2021_microbiome_course_data), a genome-scale metabolic model of an organism or community that the file does not name: 5 reactions and 2 genes.
The model file names no subsystems; reactions are grouped by the subsystem or pathway that their identifiers have in BiGG, VMH, KEGG or MetaCyc, so a group may be only a fragment of its pathway.

- 5,6-Dihydrothymine + H2O => 3-Ureidoisobutyrate + H+ in the cytosol. Dihydropyrimidinase (dihydrothymine) (EC 3.5.2.2), encoded by k141_0_12.
- 3-Ureidoisobutyrate + H2O + 2 H+ => D-3-Amino-isobutanoate + CO2 + Ammonium in the cytosol. Beta-ureidopropionase (D-3-amino-isobutanoate forming), no gene assigned.
- 5,6-dihydrouracil + Nicotinamide adenine dinucleotide phosphate <=> H+ + Nicotinamide adenine dinucleotide phosphate - reduced + Uracil in the cytosol. Dihydrouracil dehydrogenase (NADP) (EC 1.3.1.2), encoded by k141_0_8.
- 5,6-Dihydrothymine + Nicotinamide adenine dinucleotide phosphate <=> H+ + Nicotinamide adenine dinucleotide phosphate - reduced + Thymine in the cytosol. Dihydrothymin dehydrogenase (NADP) (EC 1.3.1.2), encoded by k141_0_8.
- N-Carbamoyl-beta-alanine + H2O + 2 H+ => Beta-Alanine + CO2 + Ammonium in the cytosol. B-ureidopropionase (EC 3.5.1.6), no gene assigned.

Genes: k141_0_12, k141_0_8

Subsystem: Pyrimidine catabolism